One subsystem of 556261.0 (lanl/friendlyNets), a genome-scale metabolic model of Clostridium sp. D5: 5 reactions and 27 genes.
The model file names no subsystems; reactions are grouped by the subsystem or pathway that their identifiers have in BiGG, VMH, KEGG or MetaCyc, so a group may be only a fragment of its pathway.

- NAD + Glycerol <-> Glycerone + NADH + H+ in the cytosol. glycerol:NAD+ 2-oxidoreductase (EC 1.1.1.6), encoded by EGB93088.1 or EGB93257.1.
- ATP + Glycerone -> ADP + H+ + Glycerone-phosphate in the cytosol. ATP:glycerone phosphotransferase (EC 2.7.1.29), encoded by EGB91438.1 or EGB91028.1 or EGB91448.1 or EGB93258.1 or EGB91447.1 or EGB91027.1 or EGB94373.1 or EGB91437.1.
- ATP + Glycerol -> ADP + H+ + Glycerol-3-phosphate in the cytosol. ATP:glycerol 3-phosphotransferase (EC 2.7.1.30), encoded by EGB94681.1 or EGB93474.1 or EGB91865.1.
- NAD + Glycerol <-> NADH + H+ + D-Glyceraldehyde in the cytosol. Glycerol:NAD+ oxidoreductase (EC 1.1.1.-, 1.1.1.1, 1.1.1.21), encoded by EGB92008.1 or EGB94372.1 or EGB93080.1 or EGB94105.1 or EGB94254.1 or EGB93480.1 or EGB92351.1 or EGB94370.1 or EGB91978.1 or EGB91981.1.
- H2O + NAD + D-Glyceraldehyde -> NADH + 2 H+ + Glycerate in the cytosol. D-Glyceraldehyde:NAD+ oxidoreductase (EC 1.2.1.3), encoded by EGB92422.1 or EGB93803.1 or EGB92542.1 or EGB93414.1.

Subsystem: Glycerolipid metabolism